Tryptophan metabolism in Lactobacillus sp. HMSC056D05
Subsystem of Lactobacillus sp. HMSC056D05 (Tjmoutinho/Lactobacillus), a genome-scale metabolic model of Lactobacillus sp. HMSC056D05. It holds 4 reactions and 3 genes.
The model file names no subsystems; reactions are grouped by the subsystem or pathway that their identifiers have in BiGG, VMH, KEGG or MetaCyc, so a group may be only a fragment of its pathway.

- H2O + NADP + 5-(2'-Formylethyl)-4,6-dihydroxypicolinate <-> NADPH + 2 H+ + 5-(2'-Carboxyethyl)-4,6-dihydroxypicolinate in the cytosol. rxn03366 (EC 1.2.1.-), encoded by 1739473_._3_._peg_._2820.
- H2O + NAD + 5-(2'-Formylethyl)-4,6-dihydroxypicolinate <-> NADH + 2 H+ + 5-(2'-Carboxyethyl)-4,6-dihydroxypicolinate in the cytosol. rxn03365 (EC 1.2.1.-), encoded by 1739473_._3_._peg_._2820.
- NAD + CoA + H+ + 2-Oxoadipate <-> NADH + CO2 + Glutaryl-CoA in the cytosol. 2-oxoadipate dehydrogenase complex (EC 1.2.4.2, 1.8.1.4, 2.3.1.61), encoded by 1739473_._3_._peg_._1338.
- H2O + Indole-3-acetamide -> NH3 + Indoleacetate in the cytosol. Indole-3-acetamide amidohydrolase (EC 3.5.1.4), encoded by 1739473_._3_._peg_._2680.

Genes: 1739473_._3_._peg_._2820, 1739473_._3_._peg_._1338, 1739473_._3_._peg_._2680